A KEGG organism pathway
Organism: Bacillus thuringiensis HD-771 (Prokaryotes > Bacteria > Bacilli > Bacillus)
Genes are placed on KEGG's reference pathway by orthology. The organism may not use every step.

## Reactions
- UDP-glucose => UDP-glucuronate. UDP-glucose + H2O + 2 NAD+ <=> UDP-glucuronate + 2 NADH + 2 H+ (R00286, EC 1.1.1.22). Catalysed by UDPglucose 6-dehydrogenase: BTG_22060, BTG_22395.
- L-Galactose => L-Galactono-1,4-lactone. L-Galactose + NAD+ <=> L-Galactono-1,4-lactone + NADH + H+ (R07675, EC 1.1.1.122). Catalysed by D-threo-aldose 1-dehydrogenase: BTG_02535.
- D-Glucuronolactone <=> D-Glucarate. D-Glucuronolactone + NAD+ + 2 H2O <=> D-Glucarate + NADH + H+ (R02957, EC 1.2.1.3). Catalysed by aldehyde dehydrogenase (NAD+): BTG_01610, BTG_05180, BTG_14315.
- 2,5-Dioxopentanoate <=> 2-Oxoglutarate. 2,5-Dioxopentanoate + NADP+ + H2O <=> 2-Oxoglutarate + NADPH + H+ (R00264, EC 1.2.1.3). Catalysed by aldehyde dehydrogenase (NAD+): BTG_01610, BTG_05180, BTG_14315.

Name of this pathway: Ascorbate and aldarate metabolism - Bacillus thuringiensis HD-771
KEGG pathway bti00053
Class: Metabolism > Carbohydrate metabolism
